# Fatty acid degradation - Clostridium kluyveri NBRC 12016
KEGG pathway ckr00071
Organism: Clostridium kluyveri NBRC 12016 (Prokaryotes > Bacteria > Clostridia > Clostridium)
Derived from the reference map by orthology, which does not show that the pathway is active here.
Class: Metabolism > Lipid metabolism

Reactions
  Hexanoyl-CoA => trans-Hex-2-enoyl-CoA. Hexanoyl-CoA + FAD <=> trans-Hex-2-enoyl-CoA + FADH2 (R04751, EC 1.3.8.1). Catalysed by butyryl-CoA dehydrogenase: CKR_0400.
  3-Oxohexanoyl-CoA <=> Butanoyl-CoA + Acetyl-CoA. Acetyl-CoA + Butanoyl-CoA <=> CoA + 3-Oxohexanoyl-CoA (R01177, EC 2.3.1.9). Catalysed by acetyl-CoA C-acetyltransferase: CKR_3261, CKR_3262, CKR_3263.
  Butanoyl-CoA => Crotonoyl-CoA. Butanoyl-CoA + FAD <=> FADH2 + Crotonoyl-CoA (R01175, EC 1.3.8.1). Catalysed by butyryl-CoA dehydrogenase: CKR_0400.
  Acetoacetyl-CoA <=> Acetyl-CoA. 2 Acetyl-CoA <=> CoA + Acetoacetyl-CoA (R00238, EC 2.3.1.9). Catalysed by acetyl-CoA C-acetyltransferase: CKR_3261, CKR_3262, CKR_3263.
  Hexadecanoic acid <=> Palmitoyl-CoA. ATP + Hexadecanoic acid + CoA <=> AMP + Palmitoyl-CoA + Diphosphate (R01280, EC 6.2.1.3). Catalysed by long-chain-fatty-acid---CoA ligase: CKR_2673.
  Primary alcohol <=> Aldehyde. Primary alcohol + NAD+ <=> Aldehyde + NADH + H+ (R00623, EC 1.1.1.1). Catalysed by acetaldehyde dehydrogenase / alcohol dehydrogenase: CKR_1499, CKR_0980; alcohol dehydrogenase: CKR_0970, CKR_3030, CKR_2631, CKR_2650, CKR_2624.
  Aldehyde <=> Fatty acid. Aldehyde + NAD+ + H2O <=> Fatty acid + NADH + H+ (R00631, EC 1.2.1.3). Catalysed by aldehyde dehydrogenase (NAD+): CKR_1943.

Modules complete in this genome
  beta-Oxidation, acyl-CoA synthesis (M00086)
